# Metabolic pathways - Montipora foliosa (part 4 of 8)
KEGG pathway mfoo01100
Organism: Montipora foliosa (Eukaryotes > Animals > other Eumetazoa > Cnidarians)
Derived from the reference map by orthology, which does not show that the pathway is active here.
Only part of this genome's gene assignments is listed here.

GPI-anchor biosynthesis, core oligosaccharide (module M00065, partly present)
4. (GlcN)1 (Ino(acyl)-P)1 <=> (GlcN)1 (Ino(acyl)-P)1 (Man)1. Dolichyl phosphate D-mannose + G00145 <=> Dolichyl phosphate + G00146 (R05919, EC 2.4.1.-). Catalysed by GPI mannosyltransferase 1 subunit M: 137995388; GPI mannosyltransferase 1 subunit X: 137970329.
5. (GlcN)1 (Ino(acyl)-P)1 (Man)1 <=> (GlcN)1 (Ino(acyl)-P)1 (Man)2. G00146 + Dolichyl phosphate D-mannose <=> G13128 + Dolichyl phosphate (R12350, EC 2.4.1.-). Catalysed by GPI mannosyltransferase 2: 138004419, 138004604.
6. (GlcN)1 (Ino(acyl)-P)1 (Man)2 <=> (GlcN)1 (Ino(acyl)-P)1 (Man)2 (EtN)1 (P)1. G13128 + Phosphatidylethanolamine <=> G00148 + 1,2-Diacyl-sn-glycerol (R12351, EC 2.7.-.-). Catalysed by GPI ethanolamine phosphate transferase 1: 138008998.
7. (GlcN)1 (Ino(acyl)-P)1 (Man)2 (EtN)1 (P)1 <=> (GlcN)1 (Ino(acyl)-P)1 (Man)3 (EtN)1 (P)1. Dolichyl phosphate D-mannose + G00148 <=> Dolichyl phosphate + G00149 (R05922, EC 2.4.1.-). Catalysed by GPI mannosyltransferase 3: 137992391.
8. (GlcN)1 (Ino(acyl)-P)1 (Man)3 (EtN)1 (P)1 <=> (GlcN)1 (Ino(acyl)-P)1 (Man)3 (EtN)2 (P)2. Phosphatidylethanolamine + G00149 <=> 1,2-Diacyl-sn-glycerol + G13044 (R08107, EC 2.7.-.-). Catalysed by GPI ethanolamine phosphate transferase 2/3 subunit F: 137978988; GPI ethanolamine phosphate transferase 3 subunit O: 137992822.
9. (GlcN)1 (Ino(acyl)-P)1 (Man)3 (EtN)2 (P)2 <=> (GlcN)1 (Ino(acyl)-P)1 (Man)3 (EtN)3 (P)3. Phosphatidylethanolamine + G13044 <=> 1,2-Diacyl-sn-glycerol + G13152 (R12702, EC 2.7.-.-). Catalysed by GPI ethanolamine phosphate transferase 2/3 subunit F: 137978988; ethanolamine phosphate transferase 2 subunit G: 137974155.

Photorespiration (module M00532, partly present)
1. D-Ribulose 1,5-bisphosphate <=> 2-Phosphoglycolate + 3-Phospho-D-glycerate. Reaction R03140.
2. 2-Phosphoglycolate <=> Glycolate. 2-Phosphoglycolate + H2O <=> Glycolate + Orthophosphate (R01334, EC 3.1.3.18). Catalysed by phosphoglycolate phosphatase: 137982681.
3. Glycolate + Oxygen <=> Glyoxylate + Hydrogen peroxide. Reaction R00475.
4. Hydrogen peroxide => Oxygen. 2 Hydrogen peroxide <=> Oxygen + 2 H2O (R00009, EC 1.11.1.6). Catalysed by catalase: 138007148, 138008322.
5. From the product of step 3: Glyoxylate + L-Glutamate <=> 2-Oxoglutarate + Glycine. Glycine + 2-Oxoglutarate <=> Glyoxylate + L-Glutamate (R00372, EC 2.6.1.44). Catalysed by alanine-glyoxylate transaminase / (R)-3-amino-2-methylpropionate-pyruvate transaminase: 137969443; alanine-glyoxylate transaminase / serine-glyoxylate transaminase / serine-pyruvate transaminase: 137996809.
  Alternative to step 5: Glyoxylate <=> Glycine. L-Alanine + Glyoxylate <=> Pyruvate + Glycine (R00369, EC 2.6.1.44). Catalysed by alanine-glyoxylate transaminase / (R)-3-amino-2-methylpropionate-pyruvate transaminase: 137969443; alanine-glyoxylate transaminase / serine-glyoxylate transaminase / serine-pyruvate transaminase: 137996809.
6. Glycine <=> L-Serine. Reaction R00945.
7. L-Serine + Glyoxylate <=> Hydroxypyruvate + Glycine (R00588, EC 2.6.1.45). Catalysed by alanine-glyoxylate transaminase / serine-glyoxylate transaminase / serine-pyruvate transaminase: 137996809.
8. Hydroxypyruvate <=> D-Glycerate. D-Glycerate + NAD+ <=> Hydroxypyruvate + NADH + H+ (R01388, EC 1.1.1.81). Catalysed by glyoxylate/hydroxypyruvate reductase: 138006331. Alternatively: D-Glycerate + NADP+ <=> Hydroxypyruvate + NADPH + H+ (R01392, EC 1.1.1.79, 1.1.1.81). Catalysed by glyoxylate/hydroxypyruvate reductase: 138006331.
9. D-Glycerate <=> 3-Phospho-D-glycerate. Reaction R01514.
10. From the product of step 7: Glycine <=> Ammonia. Reaction R01221 (137973693, 138000163, 138011838, 137997788), as in step 4 of module M00621.

De novo pyrimidine biosynthesis, glutamine (+ PRPP) => UMP (module M00051, partly present)
1. L-Glutamine <=> Carbamoyl phosphate. 2 ATP + L-Glutamine + HCO3- + H2O <=> 2 ADP + Orthophosphate + L-Glutamate + Carbamoyl phosphate (R00575, EC 6.3.5.5). Catalysed by carbamoyl-phosphate synthase / aspartate carbamoyltransferase / dihydroorotase: 137977733.
2. Carbamoyl phosphate <=> N-Carbamoyl-L-aspartate. Carbamoyl phosphate + L-Aspartate <=> Orthophosphate + N-Carbamoyl-L-aspartate (R01397, EC 2.1.3.2). Catalysed by carbamoyl-phosphate synthase / aspartate carbamoyltransferase / dihydroorotase: 137977733.
3. N-Carbamoyl-L-aspartate <=> (S)-Dihydroorotate. (S)-Dihydroorotate + H2O <=> N-Carbamoyl-L-aspartate (R01993, EC 3.5.2.3). Catalysed by carbamoyl-phosphate synthase / aspartate carbamoyltransferase / dihydroorotase: 137977733.
4. (S)-Dihydroorotate <=> Orotate. (S)-Dihydroorotate + Quinone <=> Orotate + Hydroquinone (R01868, EC 1.3.5.2). Catalysed by dihydroorotate dehydrogenase: 137993296.
5. Orotate + 5-Phospho-alpha-D-ribose 1-diphosphate <=> Orotidine 5'-phosphate. Orotidine 5'-phosphate + Diphosphate <=> Orotate + 5-Phospho-alpha-D-ribose 1-diphosphate (R01870, EC 2.4.2.10). Catalysed by uridine monophosphate synthetase: 138011379.
6. Orotidine 5'-phosphate <=> UMP. Orotidine 5'-phosphate <=> UMP + CO2 (R00965, EC 4.1.1.23). Catalysed by uridine monophosphate synthetase: 138011379.

Malonate semialdehyde pathway, propanoyl-CoA => acetyl-CoA (module M00013, partly present)
1. Propanoyl-CoA <=> Propenoyl-CoA. Electron-transferring flavoprotein + Propanoyl-CoA <=> Reduced electron-transferring flavoprotein + Propenoyl-CoA (R04432, EC 1.3.8.1). Catalysed by butyryl-CoA dehydrogenase: 137976408. Alternatively: Propanoyl-CoA + Oxygen <=> Propenoyl-CoA + Hydrogen peroxide (R12356, EC 1.3.3.6). Catalysed by acyl-CoA oxidase: 137976452, 137992685.
2. Propenoyl-CoA <=> 3-Hydroxypropionyl-CoA. 3-Hydroxypropionyl-CoA <=> Propenoyl-CoA + H2O (R03045, EC 4.2.1.17). Catalysed by enoyl-CoA hydratase: 137970083; enoyl-CoA hydratase / long-chain 3-hydroxyacyl-CoA dehydrogenase: 137975053, 137984681.
3. 3-Hydroxypropionyl-CoA <=> 3-Hydroxypropanoate. 3-Hydroxypropanoate + CoA <=> 3-Hydroxypropionyl-CoA + H2O (R03158, EC 3.1.2.4). Catalysed by 3-hydroxyisobutyryl-CoA hydrolase: 138012472.
4. 3-Hydroxypropanoate <=> 3-Oxopropanoate. Reaction R01608.
5. 3-Oxopropanoate <=> Acetyl-CoA. 3-Oxopropanoate + CoA + NAD+ <=> Acetyl-CoA + CO2 + NADH + H+ (R00705, EC 1.2.1.18, 1.2.1.27). Catalysed by malonate-semialdehyde dehydrogenase (acetylating) / methylmalonate-semialdehyde dehydrogenase: 137985642. Alternatively: 3-Oxopropanoate + CoA + NADP+ <=> Acetyl-CoA + CO2 + NADPH + H+ (R00706, EC 1.2.1.18). Catalysed by malonate-semialdehyde dehydrogenase (acetylating) / methylmalonate-semialdehyde dehydrogenase: 137985642.

Purine degradation, xanthine => urea (module M00546, partly present)
1. Xanthine <=> Urate. Reaction R02103 (137999921), as in step 7 of module M00958. Alternatively: Reaction R02107 (137999921), as in step 7 of module M00958.
2. Urate <=> 5-Hydroxyisourate. Urate + Oxygen + H2O <=> 5-Hydroxyisourate + Hydrogen peroxide (R02106, EC 1.7.3.3). Catalysed by urate oxidase: 137985370.
3. 5-Hydroxyisourate <=> 5-Hydroxy-2-oxo-4-ureido-2,5-dihydro-1H-imidazole-5-carboxylate. Reaction R06601.
4. 5-Hydroxy-2-oxo-4-ureido-2,5-dihydro-1H-imidazole-5-carboxylate <=> (S)-Allantoin. 5-Hydroxy-2-oxo-4-ureido-2,5-dihydro-1H-imidazole-5-carboxylate <=> (S)-Allantoin + CO2 (R06604, EC 4.1.1.97). Catalysed by 2-oxo-4-hydroxy-4-carboxy-5-ureidoimidazoline decarboxylase: 138000093.
5. (S)-Allantoin <=> Allantoate. (S)-Allantoin + H2O <=> Allantoate (R02425, EC 3.5.2.5). Catalysed by allantoinase: 137967985.
6. Allantoate <=> Urea. Allantoate + H2O <=> (S)-Ureidoglycolate + Urea (R02422, EC 3.5.3.4). Catalysed by allantoicase: 138007105.

beta-Oxidation, peroxisome, VLCFA (module M00861, partly present)
1. (6Z,9Z,12Z,15Z,18Z,21Z)-Tetracosahexaenoyl-CoA => (2E,6Z,9Z,12Z,15Z,18Z,21Z)-Tetracosaheptaenoyl-CoA. (6Z,9Z,12Z,15Z,18Z,21Z)-Tetracosahexaenoyl-CoA + Oxygen <=> (2E,6Z,9Z,12Z,15Z,18Z,21Z)-Tetracosaheptaenoyl-CoA + Hydrogen peroxide (R07934, EC 1.3.3.6). Catalysed by acyl-CoA oxidase: 137976452, 137992685.
2. (2E,6Z,9Z,12Z,15Z,18Z,21Z)-Tetracosaheptaenoyl-CoA => (3R,6Z,9Z,12Z,15Z,18Z,21Z)-3-Hydroxytetracosahexaenoyl-CoA. (3R,6Z,9Z,12Z,15Z,18Z,21Z)-3-Hydroxytetracosahexaenoyl-CoA <=> (2E,6Z,9Z,12Z,15Z,18Z,21Z)-Tetracosaheptaenoyl-CoA + H2O (R07935, EC 4.2.1.119). Catalysed by (3R)-3-hydroxyacyl-CoA dehydrogenase / 3a,7a,12a-trihydroxy-5b-cholest-24-enoyl-CoA hydratase / enoyl-CoA hydratase 2: 137976451.
3. (3R,6Z,9Z,12Z,15Z,18Z,21Z)-3-Hydroxytetracosahexaenoyl-CoA => (6Z,9Z,12Z,15Z,18Z,21Z)-3-Oxotetracosahexaenoyl-CoA. (3R,6Z,9Z,12Z,15Z,18Z,21Z)-3-Hydroxytetracosahexaenoyl-CoA + NAD+ <=> (6Z,9Z,12Z,15Z,18Z,21Z)-3-Oxotetracosahexaenoyl-CoA + NADH + H+ (R07936, EC 1.1.1.-). Catalysed by (3R)-3-hydroxyacyl-CoA dehydrogenase / 3a,7a,12a-trihydroxy-5b-cholest-24-enoyl-CoA hydratase / enoyl-CoA hydratase 2: 137976451.
4. (6Z,9Z,12Z,15Z,18Z,21Z)-3-Oxotetracosahexaenoyl-CoA => (4Z,7Z,10Z,13Z,16Z,19Z)-Docosahexaenoyl-CoA. Reaction R07937.
5. New starting compound: (6Z,9Z,12Z,15Z,18Z)-Tetracosapentaenoyl-CoA => (2E,6Z,9Z,12Z,15Z,18Z)-Tetracosahexaenoyl-CoA. (6Z,9Z,12Z,15Z,18Z)-Tetracosapentaenoyl-CoA + Oxygen <=> (2E,6Z,9Z,12Z,15Z,18Z)-Tetracosahexaenoyl-CoA + Hydrogen peroxide (R07950, EC 1.3.3.6). Catalysed by acyl-CoA oxidase: 137976452, 137992685.
6. (2E,6Z,9Z,12Z,15Z,18Z)-Tetracosahexaenoyl-CoA => (3R,6Z,9Z,12Z,15Z,18Z)-3-Hydroxytetracosapentaenoyl-CoA. (3R,6Z,9Z,12Z,15Z,18Z)-3-Hydroxytetracosapentaenoyl-CoA <=> (2E,6Z,9Z,12Z,15Z,18Z)-Tetracosahexaenoyl-CoA + H2O (R07951, EC 4.2.1.119). Catalysed by (3R)-3-hydroxyacyl-CoA dehydrogenase / 3a,7a,12a-trihydroxy-5b-cholest-24-enoyl-CoA hydratase / enoyl-CoA hydratase 2: 137976451.
7. (3R,6Z,9Z,12Z,15Z,18Z)-3-Hydroxytetracosapentaenoyl-CoA => (6Z,9Z,12Z,15Z,18Z)-3-Oxotetracosapentaenoyl-CoA. (3R,6Z,9Z,12Z,15Z,18Z)-3-Hydroxytetracosapentaenoyl-CoA + NAD+ <=> (6Z,9Z,12Z,15Z,18Z)-3-Oxotetracosapentaenoyl-CoA + NADH + H+ (R07952, EC 1.1.1.-). Catalysed by (3R)-3-hydroxyacyl-CoA dehydrogenase / 3a,7a,12a-trihydroxy-5b-cholest-24-enoyl-CoA hydratase / enoyl-CoA hydratase 2: 137976451.
8. (6Z,9Z,12Z,15Z,18Z)-3-Oxotetracosapentaenoyl-CoA => (4Z,7Z,10Z,13Z,16Z)-Docosapentaenoyl-CoA. Reaction R07953.

Heme biosynthesis, bacteria, glutamyl-tRNA => coproporphyrin III => heme (module M00926, partly present)
1. L-Glutamyl-tRNA(Glu) <=> (S)-4-Amino-5-oxopentanoate. Reaction R04109.
2. (S)-4-Amino-5-oxopentanoate <=> 5-Aminolevulinate. Reaction R02272.
3. 5-Aminolevulinate <=> Porphobilinogen. Reaction R00036 (137993136), as in step 2 of module M00868.
4. Porphobilinogen <=> Hydroxymethylbilane. Reaction R00084 (137984043), as in step 3 of module M00868.
5. Hydroxymethylbilane <=> Uroporphyrinogen III. Reaction R03165 (138006394), as in step 4 of module M00868.
6. Uroporphyrinogen III <=> Coproporphyrinogen III. Reaction R03197 (137973933), as in step 5 of module M00868.
7. Coproporphyrinogen III <=> Coproporphyrin III. Coproporphyrinogen III + 3 Oxygen <=> Coproporphyrin III + 3 Hydrogen peroxide (R04178, EC 1.3.3.15). Catalysed by protoporphyrinogen/coproporphyrinogen III oxidase: 137982216.
8. Coproporphyrin III <=> Fe-coproporphyrin III. Fe-coproporphyrin III + 2 H+ <=> Coproporphyrin III + Fe2+ (R11329, EC 4.99.1.9). Catalysed by protoporphyrin/coproporphyrin ferrochelatase: 138008136.
9. Fe-coproporphyrin III <=> Heme. Reaction R11522.

N-glycan biosynthesis, complex type (module M00075, partly present)
1. (GlcNAc)3 (Man)5 (Asn)1 <=> (GlcNAc)3 (Man)3 (Asn)1. G00013 + 2 H2O <=> G00014 + 2 alpha-D-Mannose (R05984, EC 3.2.1.114). Catalysed by alpha-mannosidase II: 138007675.
2. (GlcNAc)3 (Man)3 (Asn)1 <=> (GlcNAc)4 (Man)3 (Asn)1. UDP-N-acetyl-D-glucosamine + G00014 <=> UDP + G00015 (R05985, EC 2.4.1.143). Catalysed by alpha-1,6-mannosyl-glycoprotein beta-1,2-N-acetylglucosaminyltransferase: 138006694.
3. (GlcNAc)4 (Man)3 (Asn)1 <=> (GlcNAc)5 (Man)3 (Asn)1. Reaction R05986.
4. From the product of step 2: (GlcNAc)4 (Man)3 (Asn)1 <=> (GlcNAc)5 (Man)3 (Asn)1. UDP-N-acetyl-D-glucosamine + G00015 <=> UDP + G00020 (R05987, EC 2.4.1.145). Catalysed by alpha-1,3-mannosylglycoprotein beta-1,4-N-acetylglucosaminyltransferase A/B: 138000061.
5. (GlcNAc)5 (Man)3 (Asn)1 <=> (GlcNAc)6 (Man)3 (Asn)1. Reaction R05991.
6. (GlcNAc)6 (Man)3 (Asn)1 <=> (GlcNAc)7 (Man)3 (Asn)1. UDP-N-acetyl-D-glucosamine + G00021 <=> UDP + G00022 (R05992, EC 2.4.1.201). Catalysed by alpha-1,3-mannosylglycoprotein beta-1,4-N-acetylglucosaminyltransferase C: 137978980.
7. From the product of step 2: (GlcNAc)4 (Man)3 (Asn)1 <=> Core fucose. GDP-L-fucose + G00015 <=> GDP + Core fucose (R05988, EC 2.4.1.68). Catalysed by glycoprotein 6-alpha-L-fucosyltransferase: 137984751.
8. Core fucose <=> (Gal)2 (GlcNAc)4 (LFuc)1 (Man)3 (Asn)1. Reaction R05989.
9. (Gal)2 (GlcNAc)4 (LFuc)1 (Man)3 (Asn)1 <=> DS 3. Reaction R05990.

O-glycan biosynthesis, mucin type core (module M00056, partly present)
1. [Protein]-L-serine + UDP-N-acetyl-D-galactosamine <=> Tn antigen. UDP-N-acetyl-D-galactosamine + [Protein]-L-serine <=> UDP + Tn antigen (R05907, EC 2.4.1.41). Catalysed by polypeptide N-acetylgalactosaminyltransferase: 138013288.
2. Tn antigen <=> Thomsen-Friedenreich antigen. UDP-D-galactose + Tn antigen <=> UDP + Thomsen-Friedenreich antigen (R05908, EC 2.4.1.122). Catalysed by glycoprotein-N-acetylgalactosamine 3-beta-galactosyltransferase: 138008110.
3. Thomsen-Friedenreich antigen <=> (Gal)1 (GalNAc)1 (GlcNAc)1 (Ser/Thr)1. UDP-N-acetyl-D-glucosamine + Thomsen-Friedenreich antigen <=> UDP + G00025 (R05912, EC 2.4.1.102). Catalysed by N-acetylglucosaminyltransferase 3, mucin type: 137990082, 137990141, 137992579.
4. From the product of step 1: Tn antigen <=> (GalNAc)1 (GlcNAc)1 (Ser/Thr)1. Reaction R05909.
5. (GalNAc)1 (GlcNAc)1 (Ser/Thr)1 <=> (GalNAc)1 (GlcNAc)2 (Ser/Thr)1. UDP-N-acetyl-D-glucosamine + G00028 <=> UDP + G00029 (R05915, EC 2.4.1.148). Catalysed by N-acetylglucosaminyltransferase 3, mucin type: 137990082, 137990141, 137992579.
6. From the product of step 1: Tn antigen <=> (GalNAc)1 (GlcNAc)1 (Ser/Thr)1. Reaction R05910.

Tyrosine degradation, tyrosine => homogentisate (module M00044, partly present)
1. L-Tyrosine <=> 3-(4-Hydroxyphenyl)pyruvate. L-Tyrosine + 2-Oxoglutarate <=> 3-(4-Hydroxyphenyl)pyruvate + L-Glutamate (R00734, EC 2.6.1.1, 2.6.1.5). Catalysed by tyrosine aminotransferase: 138008302; aspartate aminotransferase, cytoplasmic: 138007002; aspartate aminotransferase, mitochondrial: 137978996.
2. 3-(4-Hydroxyphenyl)pyruvate <=> Homogentisate. Reaction R02521.
3. Homogentisate <=> 4-Maleylacetoacetate. Homogentisate + Oxygen <=> 4-Maleylacetoacetate (R02519, EC 1.13.11.5). Catalysed by homogentisate 1,2-dioxygenase: 137996695.
4. 4-Maleylacetoacetate <=> 4-Fumarylacetoacetate (R03181, EC 5.2.1.2). Catalysed by maleylacetoacetate isomerase: 137979842.
5. 4-Fumarylacetoacetate <=> Acetoacetate + Fumarate. Acetoacetate + Fumarate <=> 4-Fumarylacetoacetate + H2O (R01364, EC 3.7.1.2). Catalysed by fumarylacetoacetase: 137985069.

Lipoic acid biosynthesis, plants and bacteria, octanoyl-ACP => dihydrolipoyl-E2/H (module M00881, partly present)
1. Octanoyl-[acp] <=> [Lipoyl-carrier protein E2]-N6-octanoyl-L-lysine. Octanoyl-[acp] + Lipoyl-carrier protein E2 <=> [Lipoyl-carrier protein E2]-N6-octanoyl-L-lysine + Acyl-carrier protein (R12427, EC 2.3.1.181). Catalysed by lipoyltransferase 1: 137970136.
2. [Lipoyl-carrier protein E2]-N6-octanoyl-L-lysine <=> Enzyme N6-(dihydrolipoyl)lysine. [Lipoyl-carrier protein E2]-N6-octanoyl-L-lysine + [Fe-S] cluster scaffold protein carrying a [4Fe-4S]2+ cluster + 2 S-Adenosyl-L-methionine + 2 Reduced [2Fe-2S] ferredoxin + 8 H+ <=> Enzyme N6-(dihydrolipoyl)lysine + [Fe-S] cluster scaffold protein + 2 Hydrogen sulfide + 4 Fe2+ + 2 L-Methionine + 2 5'-Deoxyadenosine + 2 Oxidized [2Fe-2S] ferredoxin (R12423, EC 2.8.1.8). Catalysed by lipoyl synthase: 138000566.
3. From the substrate of step 1: Octanoyl-[acp] <=> [Glycine cleavage system H]-N6-octanoyl-L-lysine. Reaction R12428 (137986687), as in step 1 of module M00883.
4. [Glycine cleavage system H]-N6-octanoyl-L-lysine <=> Dihydrolipoylprotein. Reaction R12424 (138000566), as in step 2 of module M00883.

C1-unit interconversion, eukaryotes (module M00141, partly present)
1. Tetrahydrofolate <=> 5,10-Methylenetetrahydrofolate. Reaction R00945.
2. 5,10-Methylenetetrahydrofolate <=> 5,10-Methenyltetrahydrofolate. 5,10-Methylenetetrahydrofolate + NADP+ <=> 5,10-Methenyltetrahydrofolate + NADPH (R01220, EC 1.5.1.5). Catalysed by methylenetetrahydrofolate dehydrogenase (NADP+) / methenyltetrahydrofolate cyclohydrolase / formyltetrahydrofolate synthetase: 137996719.
3. 5,10-Methenyltetrahydrofolate <=> 10-Formyltetrahydrofolate. 5,10-Methenyltetrahydrofolate + H2O <=> 10-Formyltetrahydrofolate + H+ (R01655, EC 3.5.4.9). Catalysed by methylenetetrahydrofolate dehydrogenase (NADP+) / methenyltetrahydrofolate cyclohydrolase / formyltetrahydrofolate synthetase: 137996719.
4. 10-Formyltetrahydrofolate <=> Tetrahydrofolate. Tetrahydrofolate + Formate + ATP <=> ADP + Orthophosphate + 10-Formyltetrahydrofolate (R00943, EC 6.3.4.3). Catalysed by methylenetetrahydrofolate dehydrogenase (NADP+) / methenyltetrahydrofolate cyclohydrolase / formyltetrahydrofolate synthetase: 137996719.

Glycosaminoglycan biosynthesis, linkage tetrasaccharide (module M00057, partly present)
1. [Protein]-L-serine <=> (Xyl)1 (Ser)1. UDP-D-xylose + [Protein]-L-serine <=> UDP + G00154 (R05925, EC 2.4.2.26). Catalysed by protein xylosyltransferase: 137970892.
2. (Xyl)1 (Ser)1 <=> (Gal)1 (Xyl)1 (Ser)1. UDP-D-galactose + G00154 <=> UDP + G00155 (R05926, EC 2.4.1.133). Catalysed by xylosylprotein 4-beta-galactosyltransferase: 138007172.
3. (Gal)1 (Xyl)1 (Ser)1 <=> (Gal)2 (Xyl)1 (Ser)1. Reaction R05927.
4. (Gal)2 (Xyl)1 (Ser)1 <=> (Gal)2 (GlcA)1 (Xyl)1 (Ser)1. UDP-D-glucuronate + G00156 <=> UDP + G00157 (R05928, EC 2.4.1.135). Catalysed by galactosylgalactosylxylosylprotein 3-beta-glucuronosyltransferase 3: 138006695.

Dermatan sulfate degradation (module M00076, partly present)
1. Dermatan sulfate <=> (GalNAc)2 (GlcA)1 (LIdoA)1 (S)3. Reaction R07820.
2. (GalNAc)2 (GlcA)1 (LIdoA)1 (S)3 <=> (GalNAc)2 (GlcA)1 (LIdoA)1 (S)2. G13041 + H2O <=> G13042 + Sulfate (R07821, EC 3.1.6.13). Catalysed by iduronate 2-sulfatase: 137999591.
3. (GalNAc)2 (GlcA)1 (LIdoA)1 (S)2 <=> (GalNAc)2 (GlcA)1 (S)2. G13042 + H2O <=> G12336 + L-Iduronic acid (R07822, EC 3.2.1.76). Catalysed by L-iduronidase: 137971355.
4. (GalNAc)2 (GlcA)1 (S)2 <=> (GalNAc)2 (GlcA)1 (S)1. G12336 + H2O <=> G13043 + Sulfate (R07823, EC 3.1.6.12). Catalysed by arylsulfatase B: 137972177, 138006533.
5. (GalNAc)2 (GlcA)1 (S)1 <=> DWA-2. Reaction R07824.

Isoleucine biosynthesis, threonine => 2-oxobutanoate => isoleucine (module M00570, partly present)
1. L-Threonine <=> 2-Oxobutanoate. L-Threonine <=> 2-Oxobutanoate + Ammonia (R00996, EC 4.3.1.19). Catalysed by threonine dehydratase: 137973867; L-serine/L-threonine ammonia-lyase: 137976026.
2. 2-Oxobutanoate <=> (S)-2-Aceto-2-hydroxybutanoate. Reaction R08648.
3. (S)-2-Aceto-2-hydroxybutanoate => (R)-3-Hydroxy-3-methyl-2-oxopentanoate. Reaction R05069.
4. (R)-3-Hydroxy-3-methyl-2-oxopentanoate => (R)-2,3-Dihydroxy-3-methylpentanoate. Reaction R05068.
5. (R)-2,3-Dihydroxy-3-methylpentanoate <=> (S)-3-Methyl-2-oxopentanoic acid. (R)-2,3-Dihydroxy-3-methylpentanoate <=> (S)-3-Methyl-2-oxopentanoic acid + H2O (R05070, EC 4.2.1.9). Catalysed by dihydroxy-acid dehydratase: 138010444.
6. (S)-3-Methyl-2-oxopentanoic acid <=> L-Isoleucine. L-Isoleucine + 2-Oxoglutarate <=> (S)-3-Methyl-2-oxopentanoic acid + L-Glutamate (R02199, EC 2.6.1.42). Catalysed by branched-chain amino acid aminotransferase: 137970695.

Serine biosynthesis, glycerate-3P => serine (module M00020, partly present)
1. 3-Phospho-D-glycerate <=> 3-Phosphonooxypyruvate. Reaction R01513.
2. 3-Phosphonooxypyruvate <=> O-Phospho-L-serine. O-Phospho-L-serine + 2-Oxoglutarate <=> 3-Phosphonooxypyruvate + L-Glutamate (R04173, EC 2.6.1.52). Catalysed by phosphoserine aminotransferase: 138007952.
3. O-Phospho-L-serine <=> L-Serine. O-Phospho-L-serine + H2O <=> L-Serine + Orthophosphate (R00582, EC 3.1.3.3). Catalysed by phosphoserine phosphatase: 137974859.

GABA (gamma-Aminobutyrate) shunt (module M00027, partly present)
1. L-Glutamate <=> 4-Aminobutanoate. Reaction R00261.
2. 4-Aminobutanoate <=> Succinate semialdehyde. 4-Aminobutanoate + 2-Oxoglutarate <=> Succinate semialdehyde + L-Glutamate (R01648, EC 2.6.1.19). Catalysed by 4-aminobutyrate aminotransferase / (S)-3-amino-2-methylpropionate transaminase: 137972055.
3. Succinate semialdehyde <=> Succinate. Succinate semialdehyde + NAD+ + H2O <=> Succinate + NADH + H+ (R00713, EC 1.2.1.24). Catalysed by succinate-semialdehyde dehydrogenase: 138011378.

Inositol phosphate metabolism, Ins(1,3,4)P3 => phytate (module M00132, partly present)
1. 1D-myo-Inositol 1,3,4-trisphosphate <=> 1D-myo-Inositol 1,3,4,6-tetrakisphosphate. ATP + 1D-myo-Inositol 1,3,4-trisphosphate <=> ADP + 1D-myo-Inositol 1,3,4,6-tetrakisphosphate (R03429, EC 2.7.1.159). Catalysed by inositol-1,3,4-trisphosphate 5/6-kinase / inositol-tetrakisphosphate 1-kinase: 137979447.
2. 1D-myo-Inositol 1,3,4,6-tetrakisphosphate <=> 1D-myo-Inositol 1,3,4,5,6-pentakisphosphate. ATP + 1D-myo-Inositol 1,3,4,6-tetrakisphosphate <=> ADP + 1D-myo-Inositol 1,3,4,5,6-pentakisphosphate (R03478, EC 2.7.1.140). Catalysed by inositol-polyphosphate multikinase: 138003306.
3. 1D-myo-Inositol 1,3,4,5,6-pentakisphosphate <=> Phytic acid. Reaction R05202.

Further reactions
  (25R)-3alpha,7alpha,12alpha-Trihydroxy-5beta-cholestan-26-oyl-CoA <=> (25S)-3alpha,7alpha,12alpha-Trihydroxy-5beta-cholestan-26-oyl-CoA (R08734, EC 5.1.99.4). Catalysed by alpha-methylacyl-CoA racemase: 137992377.
  (24E)-3alpha,7alpha,12alpha-Trihydroxy-5beta-cholest-24-enoyl-CoA <=> (24R,25R)-3alpha,7alpha,12alpha,24-Tetrahydroxy-5beta-cholestanoyl-CoA. (24R,25R)-3alpha,7alpha,12alpha,24-Tetrahydroxy-5beta-cholestanoyl-CoA <=> (24E)-3alpha,7alpha,12alpha-Trihydroxy-5beta-cholest-24-enoyl-CoA + H2O (R04813, EC 4.2.1.107). Catalysed by (3R)-3-hydroxyacyl-CoA dehydrogenase / 3a,7a,12a-trihydroxy-5b-cholest-24-enoyl-CoA hydratase / enoyl-CoA hydratase 2: 137976451.
  (24R,25R)-3alpha,7alpha,12alpha,24-Tetrahydroxy-5beta-cholestanoyl-CoA <=> 3alpha,7alpha,12alpha-Trihydroxy-5beta-24-oxocholestanoyl-CoA. (24R,25R)-3alpha,7alpha,12alpha,24-Tetrahydroxy-5beta-cholestanoyl-CoA + NAD+ <=> 3alpha,7alpha,12alpha-Trihydroxy-5beta-24-oxocholestanoyl-CoA + NADH + H+ (R04812, EC 1.1.1.-). Catalysed by (3R)-3-hydroxyacyl-CoA dehydrogenase / 3a,7a,12a-trihydroxy-5b-cholest-24-enoyl-CoA hydratase / enoyl-CoA hydratase 2: 137976451.
  (25R)-3alpha,7alpha-Dihydroxy-5beta-cholestanoyl-CoA <=> (25S)-3alpha,7alpha-Dihydroxy-5beta-cholestanoyl-CoA (R08739, EC 5.1.99.4). Catalysed by alpha-methylacyl-CoA racemase: 137992377.
  (24E)-3alpha,7alpha-Dihydroxy-5beta-cholest-24-enoyl-CoA <=> (24R,25R)-3alpha,7alpha,24-Trihydroxy-5beta-cholestanoyl-CoA. (24E)-3alpha,7alpha-Dihydroxy-5beta-cholest-24-enoyl-CoA + H2O <=> (24R,25R)-3alpha,7alpha,24-Trihydroxy-5beta-cholestanoyl-CoA (R04809, EC 4.2.1.107). Catalysed by (3R)-3-hydroxyacyl-CoA dehydrogenase / 3a,7a,12a-trihydroxy-5b-cholest-24-enoyl-CoA hydratase / enoyl-CoA hydratase 2: 137976451.
  (24R,25R)-3alpha,7alpha,24-Trihydroxy-5beta-cholestanoyl-CoA <=> 3alpha,7alpha-Dihydroxy-5beta-24-oxocholestanoyl-CoA. (24R,25R)-3alpha,7alpha,24-Trihydroxy-5beta-cholestanoyl-CoA + NAD+ <=> 3alpha,7alpha-Dihydroxy-5beta-24-oxocholestanoyl-CoA + NADH + H+ (R04810, EC 1.1.1.-). Catalysed by (3R)-3-hydroxyacyl-CoA dehydrogenase / 3a,7a,12a-trihydroxy-5b-cholest-24-enoyl-CoA hydratase / enoyl-CoA hydratase 2: 137976451.
  4alpha-Methyl-5alpha-ergosta-8,14,24(28)-trien-3beta-ol <=> 4alpha-Methylfecosterol. 4alpha-Methyl-5alpha-ergosta-8,14,24(28)-trien-3beta-ol + NADPH + H+ <=> 4alpha-Methylfecosterol + NADP+ (R07483, EC 1.3.1.70). Catalysed by Delta14-sterol reductase: 137979825.
  (3S)-Citramalyl-CoA <=> Acetyl-CoA + Pyruvate (R00237, EC 4.1.3.25). Catalysed by (S)-citramalyl-CoA lyase: 137975883.
  4,4-Dimethyl-5alpha-cholesta-8,14,24-trien-3beta-ol <=> 14-Demethyllanosterol. 14-Demethyllanosterol + NADP+ <=> 4,4-Dimethyl-5alpha-cholesta-8,14,24-trien-3beta-ol + NADPH + H+ (R05639, EC 1.3.1.70). Catalysed by Delta14-sterol reductase: 137979825; Delta14-sterol reductase (lamin-B receptor): 137978460.
  OPC8-CoA <=> trans-2-Enoyl-OPC8-CoA. OPC8-CoA + FAD <=> trans-2-Enoyl-OPC8-CoA + FADH2 (R07888, EC 1.3.3.6). Catalysed by acyl-CoA oxidase: 137976452, 137992685.
  OPC6-CoA <=> trans-2-Enoyl-OPC6-CoA. OPC6-CoA + FAD <=> trans-2-Enoyl-OPC6-CoA + FADH2 (R07892, EC 1.3.3.6). Catalysed by acyl-CoA oxidase: 137976452, 137992685.
  OPC4-CoA <=> trans-2-Enoyl-OPC4-CoA. OPC4-CoA + FAD <=> trans-2-Enoyl-OPC4-CoA + FADH2 (R07896, EC 1.3.3.6). Catalysed by acyl-CoA oxidase: 137976452, 137992685.
  4-Coumarate <=> p-Coumaroyl-CoA. ATP + 4-Coumarate + CoA <=> AMP + Diphosphate + p-Coumaroyl-CoA (R01616, EC 6.2.1.12). Catalysed by 4-coumarate--CoA ligase: 137990073, 137990076.
  Pyruvate <=> Oxaloacetate. ATP + Pyruvate + HCO3- <=> ADP + Orthophosphate + Oxaloacetate (R00344, EC 6.4.1.1). Catalysed by pyruvate carboxylase: 137978856.
  Citrate <=> Acetyl-CoA. ATP + Citrate + CoA <=> ADP + Orthophosphate + Acetyl-CoA + Oxaloacetate (R00352, EC 2.3.3.8). Catalysed by ATP citrate (pro-S)-lyase: 138012631.
  (2S)-Ethylmalonyl-CoA <=> (2R)-Ethylmalonyl-CoA (R09979, EC 5.1.99.1). Catalysed by methylmalonyl-CoA/ethylmalonyl-CoA epimerase: 137991991.
  2-Oxoglutarate <=> L-Glutamate. L-Glutamate + NADP+ + H2O <=> 2-Oxoglutarate + Ammonia + NADPH + H+ (R00248, EC 1.4.1.3, 1.4.1.4). Catalysed by glutamate dehydrogenase (NAD(P)+): 138007442; glutamate dehydrogenase (NADP+): 137970961, 137971418, 137998972.
  7,8-Dihydroneopterin 3'-triphosphate <=> 7,8-Dihydroneopterin. 7,8-Dihydroneopterin 3'-triphosphate + 3 H2O <=> 7,8-Dihydroneopterin + 3 Orthophosphate (R04620, EC 3.1.3.1). Catalysed by alkaline phosphatase: 137996641, 137996643; alkaline phosphatase D: 138007729.
  Dihydropteroate <=> Dihydrofolate. ATP + Dihydropteroate + L-Glutamate <=> ADP + Orthophosphate + Dihydrofolate (R02237, EC 6.3.2.17). Catalysed by folylpolyglutamate synthase: 137993733.
  (R)-2,3-Dihydroxy-3-methylbutanoate <=> 3-Methyl-2-oxobutanoic acid. (R)-2,3-Dihydroxy-3-methylbutanoate <=> 3-Methyl-2-oxobutanoic acid + H2O (R04441, EC 4.2.1.9). Catalysed by dihydroxy-acid dehydratase: 138010444.
  3-Methyl-2-oxobutanoic acid <=> L-Valine. L-Valine + 2-Oxoglutarate <=> 3-Methyl-2-oxobutanoic acid + L-Glutamate (R01214, EC 2.6.1.42). Catalysed by branched-chain amino acid aminotransferase: 137970695.
  L-Histidinol phosphate <=> L-Histidinol. L-Histidinol phosphate + H2O <=> L-Histidinol + Orthophosphate (R03013, EC 3.1.3.15). Catalysed by histidinol-phosphatase (PHP family): 137999808.
  D-Glycerate <=> 2-Phospho-D-glycerate. D-Glycerate + ATP <=> 2-Phospho-D-glycerate + ADP (R08572, EC 2.7.1.165). Catalysed by glycerate 2-kinase: 137999737.
  N6-(L-1,3-Dicarboxypropyl)-L-lysine <=> L-Lysine. N6-(L-1,3-Dicarboxypropyl)-L-lysine + NAD+ + H2O <=> L-Lysine + 2-Oxoglutarate + NADH + H+ (R00715, EC 1.5.1.7). Catalysed by saccharopine dehydrogenase (NAD+, L-lysine forming): 137996124, 137996132.
  L-Glutamate <=> L-Glutamyl-tRNA(Glu). tRNA(Glu) + L-Glutamate + ATP <=> L-Glutamyl-tRNA(Glu) + Diphosphate + AMP (R05578, EC 6.1.1.17). Catalysed by bifunctional glutamyl/prolyl-tRNA synthetase: 137984370.
  Malonyl-[acp] methyl ester <=> 3-Ketoglutaryl-[acp] methyl ester. Malonyl-[acp] methyl ester + Malonyl-[acyl-carrier protein] <=> 3-Ketoglutaryl-[acp] methyl ester + CO2 + Acyl-carrier protein (R10115, EC 2.3.1.179). Catalysed by 3-oxoacyl-[acyl-carrier-protein] synthase II: 137967627.
  Glutaryl-[acp] methyl ester <=> 3-Ketopimeloyl-[acp] methyl ester. Glutaryl-[acp] methyl ester + Malonyl-[acyl-carrier protein] <=> 3-Ketopimeloyl-[acp] methyl ester + CO2 + Acyl-carrier protein (R10119, EC 2.3.1.179). Catalysed by 3-oxoacyl-[acyl-carrier-protein] synthase II: 137967627.
  Uridine <=> alpha-D-Ribose 1-phosphate. Uridine + Orthophosphate <=> Uracil + alpha-D-Ribose 1-phosphate (R01876, EC 2.4.2.3). Catalysed by uridine phosphorylase: 137967842.
  Riboflavin <=> FMN. ATP + Riboflavin <=> ADP + FMN (R00549, EC 2.7.1.26). Catalysed by riboflavin kinase: 138007828.
  FMN <=> FAD. ATP + FMN <=> Diphosphate + FAD (R00161, EC 2.7.7.2). Catalysed by FAD synthetase: 137983101.
  L-Cystathionine <=> L-Homocysteine. L-Cystathionine + H2O <=> L-Homocysteine + Ammonia + Pyruvate (R01286, EC 4.4.1.13). Catalysed by kynurenine---oxoglutarate transaminase / cysteine-S-conjugate beta-lyase / glutamine---phenylpyruvate transaminase: 137993626, 137993629.
  L-Homocysteine <=> L-Methionine. 5-Methyltetrahydrofolate + L-Homocysteine <=> Tetrahydrofolate + L-Methionine (R00946, EC 2.1.1.13). Catalysed by 5-methyltetrahydrofolate--homocysteine methyltransferase: 137978531.
  Cob(II)yrinate a,c diamide <=> Adenosyl cobyrinate a,c diamide. 2 ATP + 2 Cob(II)yrinate a,c diamide + [Reduced NADPH---hemoprotein reductase] <=> 2 Triphosphate + 2 Adenosyl cobyrinate a,c diamide + [Oxidized NADPH---hemoprotein reductase] (R12184, EC 2.5.1.17). Catalysed by cob(I)alamin adenosyltransferase: 137975770.
  5-Carboxy-2-pentenoyl-CoA <=> (3S)-3-Hydroxyadipyl-CoA. 5-Carboxy-2-pentenoyl-CoA + H2O <=> (3S)-3-Hydroxyadipyl-CoA (R06942, EC 4.2.1.17). Catalysed by enoyl-CoA hydratase: 137970083; enoyl-CoA hydratase / long-chain 3-hydroxyacyl-CoA dehydrogenase: 137975053, 137984681.
  (3S)-3-Hydroxyadipyl-CoA <=> 3-Oxoadipyl-CoA. (3S)-3-Hydroxyadipyl-CoA + NAD+ <=> 3-Oxoadipyl-CoA + NADH + H+ (R06941, EC 1.1.1.35). Catalysed by 3-hydroxyacyl-CoA dehydrogenase: 138004049.
  D-Fructose 6-phosphate <=> D-Mannose 6-phosphate. D-Mannose 6-phosphate <=> D-Fructose 6-phosphate (R00772, EC 5.3.1.8). Catalysed by mannose-6-phosphate isomerase: 137982135.
  L-Galactose <=> L-Galactono-1,4-lactone. L-Galactose + NAD+ <=> L-Galactono-1,4-lactone + NADH + H+ (R07675, EC 1.1.1.122). Catalysed by D-threo-aldose 1-dehydrogenase: 138007201.
  Oxaloacetate <=> L-Aspartate. L-Aspartate + 2-Oxoglutarate <=> Oxaloacetate + L-Glutamate (R00355, EC 2.6.1.1). Catalysed by aspartate aminotransferase, cytoplasmic: 138007002; aspartate aminotransferase, mitochondrial: 137978996.
  L-Glutamate <=> N-Acetyl-L-glutamate. Acetyl-CoA + L-Glutamate <=> CoA + N-Acetyl-L-glutamate (R00259, EC 2.3.1.1). Catalysed by N-acetylglutamate synthase: 137985547.
  (R)-4'-Phosphopantothenoyl-L-cysteine <=> Pantetheine 4'-phosphate. (R)-4'-Phosphopantothenoyl-L-cysteine <=> Pantetheine 4'-phosphate + CO2 (R03269, EC 4.1.1.36). Catalysed by phosphopantothenoylcysteine decarboxylase: 137992030.
  Pantetheine 4'-phosphate <=> Dephospho-CoA. ATP + Pantetheine 4'-phosphate <=> Diphosphate + Dephospho-CoA (R03035, EC 2.7.7.3). Catalysed by phosphopantetheine adenylyltransferase / dephospho-CoA kinase: 138004036.
  7,8-Dihydroneopterin 3'-triphosphate <=> 6-Carboxy-5,6,7,8-tetrahydropterin. 7,8-Dihydroneopterin 3'-triphosphate + H2O <=> 6-Carboxy-5,6,7,8-tetrahydropterin + Acetaldehyde + Triphosphate (R09959, EC 4.1.2.50). Catalysed by 6-pyruvoyltetrahydropterin/6-carboxytetrahydropterin synthase: 137991735.
  Acetate <=> Acetyl-CoA. ATP + Acetate + CoA <=> AMP + Diphosphate + Acetyl-CoA (R00235, EC 6.2.1.1). Catalysed by acetyl-CoA synthetase: 137976213.
  2-Oxo-3-hydroxy-4-phosphobutanoate <=> O-Phospho-4-hydroxy-L-threonine. O-Phospho-4-hydroxy-L-threonine + 2-Oxoglutarate <=> 2-Oxo-3-hydroxy-4-phosphobutanoate + L-Glutamate (R05085, EC 2.6.1.52). Catalysed by phosphoserine aminotransferase: 138007952.
  Pyridoxine phosphate <=> Pyridoxal phosphate. Pyridoxine phosphate + Oxygen <=> Hydrogen peroxide + Pyridoxal phosphate (R00278, EC 1.4.3.5). Catalysed by pyridoxamine 5'-phosphate oxidase: 138012588.
  Phosphoenolpyruvate <=> 3-Phosphonopyruvate (R00661, EC 5.4.2.9). Catalysed by phosphoenolpyruvate phosphomutase: 137974745.
  Thiamin monophosphate <=> Thiamine. Thiamin monophosphate + H2O <=> Thiamine + Orthophosphate (R02135, EC 3.1.3.1). Catalysed by alkaline phosphatase: 137996641, 137996643.
  Thiamine <=> Thiamin diphosphate. ATP + Thiamine <=> AMP + Thiamin diphosphate (R00619, EC 2.7.6.2). Catalysed by thiamine pyrophosphokinase: 138013295.
  17alpha-Hydroxyprogesterone <=> 5alpha-Pregnan-17alpha-ol-3,20-dione. 5alpha-Pregnan-17alpha-ol-3,20-dione + NADP+ <=> 17alpha-Hydroxyprogesterone + NADPH + H+ (R13215, EC 1.3.1.22). Catalysed by 3-oxo-5-alpha-steroid 4-dehydrogenase 1: 137980073.
  (S)-Malate <=> Glyoxylate. (S)-Malate + CoA <=> Acetyl-CoA + H2O + Glyoxylate (R00472, EC 2.3.3.9). Catalysed by malate synthase: 137977547.
